Reactions with no subsystem in an organism or community that the file does not name
Subsystem of lane122s000525_bin.1.p (franciscozorrilla/soil_auxo), a genome-scale metabolic model of an organism or community that the file does not name. It holds 8 reactions and 2 genes.

reaction | equation | compartment | EC | gene rule | PMID
CYSLY3: Cysteine lyase (nadph) | L-Cysteine + H+ + Nicotinamide adenine dinucleotide phosphate - reduced => L-Alanine + Hydrogen sulfide + Nicotinamide adenine dinucleotide phosphate | cytosol | - | NODE_3_length_408571_cov_202_722681_252 | -
Growth: Biomass reaction | 0.000223 10-Formyltetrahydrofolate + 0.513689 L-Alanine + 0.000223 S-Adenosyl-L-methionine + 0.295792 L-Arginine + 0.241055 L-Asparagine + 0.241055 L-Aspartate + 54.1248 ATP + 0.005205 Calcium + 0.005205 Chloride + 0.000576 Coenzyme A + 0.0001 Co2+ + 0.133508 CTP + 0.000709 Copper + 0.09158 L-Cysteine + 0.026166 DATP + 0.027017 DCTP + 0.027017 DGTP + 0.026166 DTTP + 0.000223 Flavin adenine dinucleotide oxidized + 0.006715 Fe2+ + 0.007808 Iron (Fe3+) + 0.26316 L-Glutamine + 0.26316 L-Glutamate + 0.612638 Glycine + 0.215096 GTP + 48.6015 H2O + 0.094738 L-Histidine + 0.290529 L-Isoleucine + 0.195193 Potassium + 0.450531 L-Leucine + 0.343161 L-Lysine + 0.153686 L-Methionine + 0.008675 Magnesium + 0.000223 5,10-Methylenetetrahydrofolate + 0.000691 Manganese + 0.0001 Menaquinol 8 + 0.001831 Nicotinamide adenine dinucleotide + 0.000447 Nicotinamide adenine dinucleotide phosphate + 0.185265 L-Phenylalanine + 0.221055 L-Proline + 0.000223 Pyridoxal 5'-phosphate + 0.000223 Riboflavin C17H20N4O6 + 0.215792 L-Serine + 0.004338 Sulfate + 0.000223 5,6,7,8-Tetrahydrofolate + 0.000223 Thiamine diphosphate + 0.253687 L-Threonine + 0.056843 L-Tryptophan + 0.137896 L-Tyrosine + 0.1 Undecaprenyl-diphospho-N-acetylmuramoyl-(N-acetylglucosamine)-L-ala-D-glu-meso-2,6-diaminopimeloyl-D-ala-D-ala + 0.144104 UTP + 0.423162 L-Valine + 0.000341 Zinc => 53.95 ADP + 53.95 H+ + 53.9457 Phosphate + 0.773903 Diphosphate | cytosol | - | - | -
DHNAOT_1: 1 4 dihydroxy 2 naphthoate octaprenyltransferase | 1,4-Dihydroxy-2-naphthoate + Nicotinamide adenine dinucleotide + All-trans-Octaprenyl diphosphate => 2-Demethylmenaquinone 8 + CO2 + Nicotinamide adenine dinucleotide - reduced + Diphosphate | cytosol | - | - | -
GRXR: Glutaredoxin reductase | Glutaredoxin (oxidized) + 2 Reduced glutathione => Glutaredoxin (reduced) + Oxidized glutathione | cytosol | 1.8.4.2 | - | -
MTAM_1 | 5-Formyltetrahydrofolate + H+ <=> H2O + 5,10-Methenyltetrahydrofolate | cytosol | - | - | -
NOX: NADH oxidase | H+ + Nicotinamide adenine dinucleotide - reduced + O2 => Hydrogen peroxide + Nicotinamide adenine dinucleotide | cytosol | 1.6.3.1, 1.6.3.3 | NODE_1_length_1426817_cov_212_160511_982 | -
UREA_1: Urease | H2O + Urea => CO2 + 2 Ammonia | cytosol | - | - | -
aratyr4: Aromatic amino acid aminotransferase tyrosine | Indolepyruvate + L-Tyrosine <=> 3-(4-Hydroxyphenyl)pyruvate + L-Tryptophan | cytosol | - | - | -